Cardiolipin Biosynthesis CL(16:1(9Z)/16:1(9Z)/18:1(9Z)/20:4(5Z,8Z,11Z,14Z)) (SMP0077747, PW078763)

Organism: Bos taurus
Category: Metabolic

Summary:
Cardiolipin (CL) is an important component of the inner mitochondrial membrane where it constitutes about 20% of the total lipid composition. It is essential for the optimal function of numerous enzymes that are involved in mitochondrial energy metabolism. (Wikipedia) Cardiolipin biosynthesis occurs mainly in the mitochondria, but there also exists an alternative synthesis route for CDP-diacylglycerol that takes place in the endoplasmic reticulum. This second route may supplement this pathway. All membrane-localized enzymes are coloured dark green in the image. First, dihydroxyacetone phosphate (or glycerone phosphate) from glycolysis is used by the cytosolic enzyme glycerol-3-phosphate dehydrogenase [NAD(+)] to synthesize sn-glycerol 3-phosphate. Second, the mitochondrial outer membrane enzyme glycerol-3-phosphate acyltransferase esterifies an acyl-group to the sn-1 position of sn-glycerol 3-phosphate to form 1-acyl-sn-glycerol 3-phosphate (lysophosphatidic acid or LPA). Third, the enzyme 1-acyl-sn-glycerol-3-phosphate acyltransferase converts LPA into phosphatidic acid (PA or 1,2-diacyl-sn-glycerol 3-phosphate) by esterifying an acyl-group to the sn-2 position of the glycerol backbone. PA is then transferred to the inner mitochondrial membrane to continue cardiolipin synthesis. Fourth, magnesium-dependent phosphatidate cytidylyltransferase catalyzes the conversion of PA into CDP-diacylglycerol. Fifth, CDP-diacylglycerol--glycerol-3-phosphate 3-phosphatidyltransferase synthesizes phosphatidylglycerophosphate (PGP). Sixth, phosphatidylglycerophosphatase and protein-tyrosine phosphatase dephosphorylates PGP to form phosphatidylglycerol (PG). Last, cardiolipin synthase catalyzes the synthesis of cardiolipin by transferring a phosphatidyl group from a second CDP-diacylglycerol to PG. It requires a divalent metal cation cofactor.

Reactions and transport:
1. NADH + Dihydroxyacetone phosphate + Hydrogen Ion => NAD + Glycerol 3-phosphate; enzyme: Glycerol-3-phosphate dehydrogenase [NAD(+)], cytoplasmic (GPD1)
2. Palmitoleyl-CoA + Glycerol 3-phosphate => Coenzyme A + LPA(16:1(9Z)/0:0); enzyme: Dihydroxyacetone phosphate acyltransferase (GNPAT)
3. LPA(16:1(9Z)/0:0) + Palmitoleyl-CoA => Coenzyme A + PA(16:1(9Z)/16:1(9Z)); enzyme: 1-acyl-sn-glycerol-3-phosphate acyltransferase delta (AGPAT4)
4. Transport: PA(16:1(9Z)/16:1(9Z)) [Mitochondrial Outer Membrane] => PA(16:1(9Z)/16:1(9Z)) [Mitochondrial Inner Membrane]
5. Cytidine triphosphate + PA(16:1(9Z)/16:1(9Z)) => CDP-DG(16:1(9Z)/16:1(9Z)) + Pyrophosphate; enzyme: Phosphatidate cytidylyltransferase 2 (CDS2); EC 2.7.7.41
6. CDP-DG(16:1(9Z)/16:1(9Z)) + Glycerol 3-phosphate => Cytidine monophosphate + PGP(16:1(9Z)/16:1(9Z)); enzyme: CDP-diacylglycerol--glycerol-3-phosphate 3-phosphatidyltransferase, mitochondrial (PGS1); EC 2.7.8.5
7. PGP(16:1(9Z)/16:1(9Z)) + Water => PG(16:1(9Z)/16:1(9Z)) + Phosphate; enzyme: Protein tyrosine phosphatase, mitochondrial 1 (PTPMT1)
8. PG(16:1(9Z)/16:1(9Z)) + CDP-DG(18:1(9Z)/20:4(5Z,8Z,11Z,14Z)) => Cytidine monophosphate + CL(16:1(9Z)/16:1(9Z)/18:1(9Z)/20:4(5Z,8Z,11Z,14Z)); enzyme: CRLS1 protein (CRLS1)

Linked pathways:
Glycolysis via Dihydroxyacetone phosphate

Proteins:
Glycerol-3-phosphate dehydrogenase [NAD(+)], cytoplasmic (GPD1, Q5EA88); Phosphatidate cytidylyltransferase 2 (CDS2, A0JNC1); Dihydroxyacetone phosphate acyltransferase (GNPAT, A4IF87); CDP-diacylglycerol--glycerol-3-phosphate 3-phosphatidyltransferase, mitochondrial (PGS1, Q2KJ28); CRLS1 protein (CRLS1, A5PJS7); Protein tyrosine phosphatase, mitochondrial 1 (PTPMT1, Q2NKZ7); 1-acyl-sn-glycerol-3-phosphate acyltransferase delta (AGPAT4, Q5E9R2)

Metabolites:
CDP-DG(16:1(9Z)/16:1(9Z)); CDP-DG(18:1(9Z)/20:4(5Z,8Z,11Z,14Z)); CL(16:1(9Z)/16:1(9Z)/18:1(9Z)/20:4(5Z,8Z,11Z,14Z)); Coenzyme A; Cytidine monophosphate; Cytidine triphosphate; Dihydroxyacetone phosphate; Glycerol 3-phosphate; Hydrogen Ion; LPA(16:1(9Z)/0:0); NAD; NADH; PA(16:1(9Z)/16:1(9Z)); PG(16:1(9Z)/16:1(9Z)); PGP(16:1(9Z)/16:1(9Z)); Palmitoleyl-CoA; Phosphate; Pyrophosphate; Water